Selenoamino acid metabolism in Enterococcus faecalis ERV41
Subsystem of AGORA2 Enterococcus faecalis ERV41, a genome-scale metabolic model of Enterococcus faecalis ERV41, version 2.01. It holds 5 reactions and 7 genes.

- H2O + selenomethionine <=> 2-Oxobutanoate + Methaneselenol + Ammonium in the cytosol. Cystathionine Gamma-Lyase (EC 4.4.1.1), encoded by 1134791.3.172.peg.
- H2O + Se-Adenosylselenohomocysteine => Adenosine + Selenohomocysteine in the cytosol. Se-Adenosylselenohomocysteine Hydrolase (EC 3.3.1.1), encoded by HMPREF1334_RS07815 or WP_002383189.1.
- Selenohomocysteine + L-serine => H2O + Selenocystathionine in the cytosol. Selanocystathionine Beta-Synthase (EC 4.2.1.22), encoded by HMPREF1334_RS04785.
- ATP + H2O + Selenide => AMP + phosphate + Selenophosphate in the cytosol. Selenophosphate Synthase (EC 2.7.9.3), encoded by HMPREF1334_RS18310.
- Selenophosphate + L-Seryl-tRNA(Sec) => H+ + phosphate + L-Selenocysteinyl-tRNA(Sec) in the cytosol. selenocysteine synthase (EC 2.9.1.1), encoded by HMPREF1334_RS18070 or WP_002382646.1.